Linoleic acid metabolism in Kangiella koreensis (strain DSM 16069 / KCTC 12182 / SW-125)
Subsystem of Path2Models BMID000000140461, a genome-scale metabolic model of Kangiella koreensis (strain DSM 16069 / KCTC 12182 / SW-125). It holds 2 reactions and 2 genes.
The model assigns no subsystems; reactions are grouped by the KEGG pathway of their KEGG reaction, so a group may be only a fragment of its pathway. Arrows are two-way because the pipeline did not curate directions.

1. Linoleoyl-CoA,hydrogen-donor:oxygen oxidoreductase, EC 1.14.19.-, 1.14.19.3
   2 H2O + gamma-linolenate + an oxidized electron acceptor <-> AH2 + linoleate + dioxygen  (intracellular)
   Genes: MetaCyc_GHCO_1955_MONOMER

2. Phosphatidylcholine 2-acylhydrolase, EC 3.1.1.4
   linoleate + 1-acylglycerophosphocholine <-> a 1,2-diacyl-sn-glycero-3-phosphocholine + H2O  (intracellular)
   Genes: Kkor_0588

Genes: Kkor_0588, MetaCyc_GHCO_1955_MONOMER